One subsystem of SRR22360833_bin.13 (ParkinsonLab/Chicken_microbiome), a genome-scale metabolic model of an organism or community that the file does not name: 3 reactions and 1 gene.

1. O-acetyl-L-homoserine:methanethiol 3-amino-3-carboxypropyltransferase, EC 2.5.1.49
   MTTL + O-Acetyl-L-homoserine → H+ + Acetate + L-Methionine  (cytosol)
   Genes: k141_172060_3061_4317

2. O-acetyl-L-homoserine:hydrogen sulfide S-(3-amino-3-carboxypropyl)transferase, EC 2.5.1.49
   O-Acetyl-L-homoserine + H2S → Acetate + Homocysteine  (cytosol)
   Genes: k141_172060_3061_4317

3. O3-acetyl-L-serine:thiosulfate 2-amino-2-carboxyethyltransferase (reducing, L-cysteine-forming), EC 2.5.1.49
   O-Acetyl-L-serine + H2S2O3 + trdrd → H+ + Acetate + L-Cysteine + trdox + Sulfite  (cytosol)
   Genes: k141_172060_3061_4317

Subsystem: S-methyl-5-thio-alpha-D-ribose 1-phosphate degradation II